Peptidoglycan biosynthesis in Bacteroides clarus (metagenomic species pangenome msp_0063)
Subsystem of Gut microbiome atlas model msp_0063, a genome-scale metabolic model of Bacteroides clarus (metagenomic species pangenome msp_0063). It holds 9 reactions.
The model file names no subsystems; reactions are grouped by the subsystem or pathway that their identifiers have in BiGG, VMH, KEGG or MetaCyc, so a group may be only a fragment of its pathway.

1. UDP-N-acetylmuramoyl-L-alanyl-D-glutamyl-L-lysine:alanyl-D-alanine (rxn03140), EC 6.3.2.10
   ATP + Ala-Ala + UDP-N-acetylmuramoyl-L-alanyl-D-glutamyl-L-lysine → ADP + Phosphate + H+ + UDP-N-acetylmuramoyl-L-alanyl-D-glutamyl-L-lysyl-D-alanyl-D-alanine  (cytosol)

2. UDP-N-acetylmuramoyl-L-alanyl-D-glutamyl-L-lysine:alanyl-D-alanine (rxn03141), EC 6.3.2.10
   ATP + Ala-Ala + UDP-N-acetylmuramoyl-L-alanyl-gamma-D-glutamyl-L-lysine → ADP + Phosphate + H+ + UDPMurAc(oyl-L-Ala-D-gamma-Glu-L-Lys-D-Ala-D-Ala)  (cytosol)

3. UDPMurAc(oyl-L-Ala-D-gamma-Glu-L-Lys-D-Ala-D-Ala):undecaprenyl- (rxn03903), EC 2.7.8.13
   Undecaprenylphosphate + UDPMurAc(oyl-L-Ala-D-gamma-Glu-L-Lys-D-Ala-D-Ala) ⇌ UMP + MurAc(oyl-L-Ala-D-gamma-Glu-L-Lys-D-Ala-D-Ala)-diphospho- undecaprenol  (cytosol)

4. UDPMurAc(oyl-L-Ala-D-gamma-Glu-L-Lys-D-Ala-D-Ala):undecaprenyl- (rxn03904), EC 2.7.8.13
   Undecaprenylphosphate + UDP-N-acetylmuramoyl-L-alanyl-D-glutamyl-6-carboxy-L-lysyl-D-alanyl- D-alanine ⇌ UMP + Undecaprenyl-diphospho-N-acetylmuramoyl-L-alanyl-D-glutamyl-meso-2-6-diaminopimeloyl-D-alanyl-D-alanine  (cytosol)

5. UDP-N-acetylglucosamine-N-acetylmuramyl-(pentapeptide)pyrophosphoryl-undecaprenol N-acetylglucosamine transferase (rxn03408), EC 2.4.1.227
   UDP-N-acetylglucosamine + Undecaprenyl-diphospho-N-acetylmuramoyl-L-alanyl-D-glutamyl-meso-2-6-diaminopimeloyl-D-alanyl-D-alanine ⇌ UDP + Undecaprenyl-diphospho-N-acetylmuramoyl--N-acetylglucosamine-L-ala-D-glu-meso-2-6-diaminopimeloyl-D-ala-D-ala  (cytosol)

6. UDP-N-acetylglucosamine-N-acetylmuramyl-(pentapeptide)pyrophosphoryl-undecaprenol N-acetylglucosamine transferase (rxn03933), EC 2.4.1.227
   UDP-N-acetylglucosamine + MurAc(oyl-L-Ala-D-gamma-Glu-L-Lys-D-Ala-D-Ala)-diphospho- undecaprenol ⇌ UDP + Undecaprenyl-diphospho-N-acetylmuramoyl-(N-acetylglucosamine)-L-alanyl-gamma-D-glutamyl-L-lysyl-D-alanyl-D-alanine  (cytosol)

7. Undecaprenyl-diphospho-N-acetylmuramoyl-(N-acetylglucosamine)- (rxn03407), EC 6.3.1.2
   ATP + NH3 + Undecaprenyl-diphospho-N-acetylmuramoyl-(N-acetylglucosamine)-L-alanyl-gamma-D-glutamyl-L-lysyl-D-alanyl-D-alanine → ADP + Phosphate + H+ + Undecaprenyl-diphospho-N-acetylmuramoyl-(N-acetylglucosamine)-L-alanyl-D-isoglutaminyl-L-lysyl-D-alanyl-D-alanine  (cytosol)

8. ATP:undecaprenol phosphotransferase (rxn03900), EC 2.7.1.66
   ATP + Undecaprenol → ADP + Undecaprenylphosphate  (cytosol)

9. Undecaprenyl-diphosphate phosphohydrolase (rxn03901), EC 3.6.1.27
   H2O + Bactoprenyl diphosphate → Phosphate + H+ + Undecaprenylphosphate  (cytosol)